Tryptophan metabolism in Sulfolobus islandicus (strain M.14.25 / Kamchatka #1)
Subsystem of Path2Models BMID000000141535, a genome-scale metabolic model of Sulfolobus islandicus (strain M.14.25 / Kamchatka #1). It holds 8 reactions and 24 genes.
The model assigns no subsystems; reactions are grouped by the KEGG pathway of their KEGG reaction, so a group may be only a fragment of its pathway. Arrows are two-way because the pipeline did not curate directions.

1. Acetyl-CoA:acetyl-CoA C-acetyltransferase, EC 2.3.1.16, 2.3.1.9
   CoA + acetoacetyl-CoA(4-) <-> 2 acetyl-CoA(4-)  (intracellular)
   Genes: M1425_RS00860 [M1425_0173] or M1425_RS01425 [M1425_0287] or M1425_RS03335 [M1425_0678] or M1425_RS03340 [M1425_0679] or M1425_RS04035 [M1425_0816] or M1425_RS12195 [M1425_2435] or M1425_RS13440 [M1425_2687]
   KEGG R00238

2. Indole-3-acetamide amidohydrolase, EC 3.5.1.4
   H2O + indole-3-acetamide <-> NH4(+) + indole-3-acetate  (intracellular)
   Genes: M1425_RS01750 [M1425_0352] or MetaCyc_GI7C_359_MONOMER or MetaCyc_GI7C_1414_MONOMER or MetaCyc_GI7C_1302_MONOMER
   KEGG R03096

3. Indole-3-acetaldehyde:NAD+ oxidoreductase, EC 1.2.1.3
   H2O + indole-3-acetaldehyde + NAD(+) <-> 2 H(+) + NADH(2-) + indole-3-acetate  (intracellular)
   Genes: aldhT [M1425_2246]
   KEGG R02678

4. 3-Indoleacetonitrile aminohydrolase, EC 3.5.5.1
   H(+) + indole-3-acetonitrile + 2 H2O <-> H(+) + NH4(+) + indole-3-acetate  (intracellular)
   Genes: MetaCyc_GI7C_1739_MONOMER or MetaCyc_GI7C_2167_MONOMER or MetaCyc_GI7C_2893_MONOMER
   KEGG R03093

5. 5-Hydroxyindoleacetaldehyde:NAD+ oxidoreductase, EC 1.2.1.3
   2 H(+) + NADH(2-) + (5-hydroxyindol-3-yl)acetate <-> (5-hydroxyindol-3-yl)acetaldehyde + H2O + NAD(+)  (intracellular)
   Genes: aldhT [M1425_2246]
   KEGG R04903

6. 5-hydroxyindoleacetaldehyde:oxygen oxidoreductase, EC 1.2.3.1
   H(+) + (5-hydroxyindol-3-yl)acetate + hydrogen peroxide <-> (5-hydroxyindol-3-yl)acetaldehyde + H2O + dioxygen  (intracellular)
   Genes: aldhT [M1425_2246]
   KEGG R04904

7. (S)-3-Hydroxybutanoyl-CoA:NAD+ oxidoreductase, EC 1.1.1.157, 1.1.1.211, 1.1.1.35
   H(+) + NADH(2-) + acetoacetyl-CoA(4-) <-> (S)-3-hydroxybutanoyl-CoA(4-) + NAD(+)  (intracellular)
   Genes: M1425_RS01495 [M1425_0302] or M1425_RS11820 [M1425_2357] or M1425_RS12205 [M1425_2437]
   KEGG R01975

8. (S)-3-Hydroxybutanoyl-CoA hydro-lyase, EC 4.2.1.-, 4.2.1.116, 4.2.1.17, 4.2.1.55
   H2O + crotonoyl-CoA(4-) <-> (S)-3-hydroxybutanoyl-CoA(4-)  (intracellular)
   Genes: M1425_RS01495 [M1425_0302] or MetaCyc_GI7C_403_MONOMER or MetaCyc_GI7C_874_MONOMER or MetaCyc_GI7C_1529_MONOMER or MetaCyc_GI7C_2150_MONOMER or MetaCyc_GI7C_2791_MONOMER or MetaCyc_GI7C_2792_MONOMER
   KEGG R03026